One subsystem of AGORA2 Turicibacter sanguinis PC909, a genome-scale metabolic model of Turicibacter sanguinis PC909, version 2.01: 11 reactions and 10 genes.

1. adenylsuccinate lyase, EC 4.3.2.2
   N6-(1,2-Dicarboxyethyl)-AMP <=> AMP + Fumarate  (cytosol)
   Genes: CUW_RS13630

2. adenylosuccinate lyase, EC 4.3.2.2
   (S)-2-[5-Amino-1-(5-phospho-D-ribosyl)imidazole-4-carboxamido]succinate <=> 5-Amino-1-(5-Phospho-D-ribosyl)imidazole-4-carboxamide + Fumarate  (cytosol)
   Genes: CUW_RS13630

3. Phosphoribosylaminoimidazolecarboxamide Formyltransferase, EC 2.1.2.3
   10-Formyltetrahydrofolate + 5-Amino-1-(5-Phospho-D-ribosyl)imidazole-4-carboxamide <=> 5-Formamido-1-(5-phospho-D-ribosyl)imidazole-4-carboxamide + 5,6,7,8-Tetrahydrofolate  (cytosol)
   Genes: CUW_RS09040 and CUW_RS09040

4. IMP Cyclohydrolase, EC 2.1.2.3, 3.5.4.10
   H2O + IMP <=> 5-Formamido-1-(5-phospho-D-ribosyl)imidazole-4-carboxamide  (cytosol)
   Genes: CUW_RS09040 and CUW_RS09040

5. Glutamine Phosphoribosyldiphosphate Amidotransferase, EC 2.4.2.14
   L-glutamine + H2O + 5-Phospho-alpha-D-ribose 1-diphosphate => L-glutamate + Diphosphate + 5-Phospho-beta-D-ribosylamine  (cytosol)
   Genes: CUW_RS09025

6. phosphoribosylglycinamide synthetase, EC 6.3.4.13
   ATP + Glycine + 5-Phospho-beta-D-ribosylamine => ADP + N1-(5-Phospho-D-ribosyl)glycinamide + H+ + phosphate  (cytosol)
   Genes: CUW_RS09045

7. phosphoribosylglycinamide formyltransferase, irreversible, EC 2.1.2.2
   10-Formyltetrahydrofolate + N1-(5-Phospho-D-ribosyl)glycinamide => N2-Formyl-N1-(5-phospho-D-ribosyl)glycinamide + H+ + 5,6,7,8-Tetrahydrofolate  (cytosol)
   Genes: CUW_RS09035

8. Phosphoribosylformylglycinamidine Synthase, EC 6.3.5.3
   ATP + N2-Formyl-N1-(5-phospho-D-ribosyl)glycinamide + L-glutamine + H2O => ADP + 2-(Formamido)-N1-(5-phospho-D-ribosyl)acetamidine + L-glutamate + H+ + phosphate  (cytosol)
   Genes: unknown gene and CUW_RS09015 and CUW_RS09015

9. phosphoribosylaminoimidazole synthase, EC 6.3.3.1
   ATP + 2-(Formamido)-N1-(5-phospho-D-ribosyl)acetamidine => ADP + 5-amino-1-(5-phospho-D-ribosyl)imidazole + 2 H+ + phosphate  (cytosol)
   Genes: CUW_RS09030

10. Phosphoribosylaminoimidazole carboxylase, EC 4.1.1.21
   5-amino-1-(5-phospho-D-ribosyl)imidazole + ATP + Bicarbonate => 5-amino-1-(5-phospho-D-ribosyl)imidazole-4-carboxylate + ADP + H+ + phosphate  (cytosol)
   Genes: CUW_RS09005 and CUW_RS09010

11. phosphoribosylaminoimidazolesuccinocarboxamide synthase, EC 6.3.2.6
   5-amino-1-(5-phospho-D-ribosyl)imidazole-4-carboxylate + L-aspartate + ATP => (S)-2-[5-Amino-1-(5-phospho-D-ribosyl)imidazole-4-carboxamido]succinate + ADP + H+ + phosphate  (cytosol)
   Genes: CUW_RS09020

Subsystem: Purine synthesis